# Cardiolipin Biosynthesis CL(8:0/18:0/a-25:0/a-25:0) (SMP0239514)

Organism: Homo sapiens
Category: Metabolite Pathway / Metabolic

## Summary
Cardiolipin (CL) is an important component of the inner mitochondrial membrane where it constitutes about 20% of the total lipid composition. It is essential for the optimal function of numerous enzymes that are involved in mitochondrial energy metabolism (Wikipedia). Cardiolipin biosynthesis occurs mainly in the mitochondria, but there also exists an alternative synthesis route for CDP-diacylglycerol that takes place in the endoplasmic reticulum. This second route may supplement this pathway. All membrane-localized enzymes are coloured dark green in the image. First, dihydroxyacetone phosphate (or glycerone phosphate) from glycolysis is used by the cytosolic enzyme glycerol-3-phosphate dehydrogenase [NAD(+)] to synthesize sn-glycerol 3-phosphate. Second, the mitochondrial outer membrane enzyme glycerol-3-phosphate acyltransferase esterifies an acyl-group to the sn-1 position of sn-glycerol 3-phosphate to form 1-acyl-sn-glycerol 3-phosphate (lysophosphatidic acid or LPA). Third, the enzyme 1-acyl-sn-glycerol-3-phosphate acyltransferase converts LPA into phosphatidic acid (PA or 1,2-diacyl-sn-glycerol 3-phosphate) by esterifying an acyl-group to the sn-2 position of the glycerol backbone. PA is then transferred to the inner mitochondrial membrane to continue cardiolipin synthesis. Fourth, magnesium-dependent phosphatidate cytidylyltransferase catalyzes the conversion of PA into CDP-diacylglycerol. Fifth, CDP-diacylglycerol--glycerol-3-phosphate 3-phosphatidyltransferase synthesizes phosphatidylglycerophosphate (PGP). Sixth, phosphatidylglycerophosphatase and protein-tyrosine phosphatase dephosphorylates PGP to form phosphatidylglycerol (PG). Last, cardiolipin synthase catalyzes the synthesis of cardiolipin by transferring a phosphatidyl group from a second CDP-diacylglycerol to PG. It requires a divalent metal cation cofactor.

## Proteins
Glycerol-3-phosphate dehydrogenase [NAD(+)], cytoplasmic (GPD1, P21695); 1-Acyl-sn-glycerol-3-phosphate acyltransferase epsilon (AGPAT5, Q9NUQ2); Phosphatidate cytidylyltransferase 2 (CDS2, O95674); CDP-diacylglycerol--glycerol-3-phosphate 3-phosphatidyltransferase, mitochondrial (PGS1, Q32NB8); Phosphatidylglycerophosphatase and protein-tyrosine phosphatase 1 (PTPMT1, Q8WUK0); Cardiolipin synthase (CRLS1, Q9UJA2); Glycerol-3-phosphate acyltransferase

## Genes in the diagram
GPAM

## Metabolites
CDP-DG(a-25:0/a-25:0); Coenzyme A; Cytidine monophosphate; Cytidine triphosphate; Dihydroxyacetone phosphate; Glycerol 3-phosphate; Hydrogen Ion; LysoPA(8:0/0:0); NAD; NADH; Octanoyl-CoA; PA(8:0/18:0); PG(16:0/16:0); Phosphate; Pyrophosphate; Stearoyl-CoA; Water

## Reactions among these elements
1. Dihydroxyacetone phosphate + NADH => Glycerol 3-phosphate + NAD; catalysed by Glycerol-3-phosphate dehydrogenase [NAD(+)], cytoplasmic (GPD1)
2. Octanoyl-CoA + Glycerol 3-phosphate => Coenzyme A + LysoPA(8:0/0:0); catalysed by Glycerol-3-phosphate acyltransferase (GPAM)
3. LysoPA(8:0/0:0) + Stearoyl-CoA => Coenzyme A + PA(8:0/18:0); catalysed by 1-Acyl-sn-glycerol-3-phosphate acyltransferase epsilon

## References
PMID 16678169, PMID 21173190, PMID 22409430, PMID 18238778, PMID 24549054, PMID 7772607, PMID 14702039, PMID 17974005